One subsystem of AGORA2 Escherichia coli FVEC1302, a genome-scale metabolic model of Escherichia coli FVEC1302, version 2.01: 9 reactions and 17 genes.

1. N-acetylglutamate synthase, EC 2.3.1.1
   Acetyl-CoA + L-glutamate → N-acetyl-L-glutamate(2-) + CoA + H+  (cytosol)
   Genes: 656379.3.4186_1.peg

2. Acetylornithine deacetylase, reversible, EC 3.5.1.14, 3.5.1.16
   N(2)-acetyl-L-ornithine + H2O ⇌ Acetate + Ornithine  (cytosol)
   Genes: 656379.3.2220_10.peg or 656379.3.3397_14.peg or 656379.3.4017_14.peg or 656379.3.4634_8.peg

3. Glycine Amidinotransferase, Cytosolic, EC 2.1.4.1
   L-arginine + Glycine ⇌ guanidinoacetic acid + Ornithine  (cytosol)
   Genes: ECFG_RS00540 or ECFG_RS17265 or ECFG_RS22240 or ECFG_RS08695

4. ornithine carbamoyltransferase, EC 2.1.3.3
   Carbamoyl phosphate + Ornithine ⇌ L-citrulline + H+ + phosphate  (cytosol)
   Genes: 656379.3.633_21.peg

5. Ornithine Decarboxylase, EC 4.1.1.17
   H+ + Ornithine → CO2 + Putrescine  (cytosol)
   Genes: (ECFG_RS05970 or WP_000839789.1) or (ECFG_RS06655 or WP_001120720.1)

6. Spermidine Synthase, EC 2.5.1.16
   S-Adenosylmethioninamine + Putrescine → 5-Methylthioadenosine + H+ + Spermidine  (cytosol)
   Genes: ECFG_RS21705

7. N-acetyl-g-glutamyl-phosphate reductase, EC 1.2.1.38
   2-acetamido-5-oxopentanoate + NADP+ + phosphate ⇌ N-acetyl-L-gamma-glutamyl phosphate(3-) + H+ + NADPH  (cytosol)
   Genes: 656379.3.5209_5.peg

8. L-Glutamate 5-Semialdehyde Dehydratase (Spontaneous)
   L-Glutamate 5-semialdehyde → 1-Pyrroline-5-carboxylate + H2O + H+  (cytosol)

9. L-Glutamine:Pyruvate Aminotransferase, EC 2.6.1.15
   L-glutamine + Pyruvate → 2-oxoglutaramate + L-alanine  (cytosol)
   Genes: WP_000069243.1

Subsystem: Urea cycle